A KEGG organism pathway
Organism: Bacillus halotolerans (Prokaryotes > Bacteria > Bacilli > Bacillus)
The steps and any description are KEGG's general ones. This genome's genes are matched to them by orthology.
Only part of this genome's gene assignments is listed here.

## Reaction sequence 1
(1) Acetyl-[acyl-carrier protein] + Malonyl-[acyl-carrier protein] => Acetoacetyl-[acp]. Acetyl-[acyl-carrier protein] + Malonyl-[acyl-carrier protein] <=> Acetoacetyl-[acp] + CO2 + Acyl-carrier protein (R04355, EC 2.3.1.179). Catalysed by 3-oxoacyl-[acyl-carrier-protein] synthase II: fabF (DIC78_03920), fabF (DIC78_10430).
(2) Acetoacetyl-[acp] => (3R)-3-Hydroxybutanoyl-[acyl-carrier protein]. (3R)-3-Hydroxybutanoyl-[acyl-carrier protein] + NADP+ <=> Acetoacetyl-[acp] + NADPH + H+ (R04533, EC 1.1.1.100). Catalysed by 3-oxoacyl-[acyl-carrier protein] reductase: DIC78_14705.
(3) (3R)-3-Hydroxybutanoyl-[acyl-carrier protein] => But-2-enoyl-[acyl-carrier protein]. (3R)-3-Hydroxybutanoyl-[acyl-carrier protein] <=> But-2-enoyl-[acyl-carrier protein] + H2O (R04428, EC 4.2.1.59). Catalysed by 3-hydroxyacyl-[acyl-carrier-protein] dehydratase: DIC78_07945.
(4) But-2-enoyl-[acyl-carrier protein] => Butyryl-[acp]. Butyryl-[acp] + NAD+ <=> But-2-enoyl-[acyl-carrier protein] + NADH + H+ (R04429, EC 1.3.1.9). Catalysed by enoyl-[acyl-carrier protein] reductase I: fabI (DIC78_03715). Alternatively: Butyryl-[acp] + NADP+ <=> But-2-enoyl-[acyl-carrier protein] + NADPH + H+ (R04430, EC 1.3.1.10, 1.3.1.104). Catalysed by enoyl-[acyl-carrier protein] reductase I: fabI; enoyl-[acyl-carrier protein] reductase III: fabL (DIC78_05445).
(5) Butyryl-[acp] + Malonyl-[acyl-carrier protein] => 3-Oxohexanoyl-[acp]. Butyryl-[acp] + Malonyl-[acyl-carrier protein] <=> 3-Oxohexanoyl-[acp] + CO2 + Acyl-carrier protein (R04952, EC 2.3.1.179). Catalysed by 3-oxoacyl-[acyl-carrier-protein] synthase II: fabF.
(6) 3-Oxohexanoyl-[acp] => (3R)-3-Hydroxyhexanoyl-[acyl-carrier protein]. (3R)-3-Hydroxyhexanoyl-[acyl-carrier protein] + NADP+ <=> 3-Oxohexanoyl-[acp] + NADPH + H+ (R04953, EC 1.1.1.100). Catalysed by 3-oxoacyl-[acyl-carrier protein] reductase: DIC78_14705.
(7) (3R)-3-Hydroxyhexanoyl-[acyl-carrier protein] => trans-Hex-2-enoyl-[acp]. (3R)-3-Hydroxyhexanoyl-[acyl-carrier protein] <=> trans-Hex-2-enoyl-[acp] + H2O (R04954, EC 4.2.1.59). Catalysed by 3-hydroxyacyl-[acyl-carrier-protein] dehydratase: DIC78_07945.
(8) trans-Hex-2-enoyl-[acp] => Hexanoyl-[acp]. Hexanoyl-[acp] + NAD+ <=> trans-Hex-2-enoyl-[acp] + NADH + H+ (R04955, EC 1.3.1.9). Catalysed by enoyl-[acyl-carrier protein] reductase I: fabI. Alternatively: Hexanoyl-[acp] + NADP+ <=> trans-Hex-2-enoyl-[acp] + NADPH + H+ (R04956, EC 1.3.1.10, 1.3.1.104). Catalysed by enoyl-[acyl-carrier protein] reductase I: fabI; enoyl-[acyl-carrier protein] reductase III: fabL.
(9) Hexanoyl-[acp] + Malonyl-[acyl-carrier protein] => 3-Oxooctanoyl-[acp]. Hexanoyl-[acp] + Malonyl-[acyl-carrier protein] <=> 3-Oxooctanoyl-[acp] + CO2 + Acyl-carrier protein (R04957, EC 2.3.1.179). Catalysed by 3-oxoacyl-[acyl-carrier-protein] synthase II: fabF.
(10) 3-Oxooctanoyl-[acp] => (3R)-3-Hydroxyoctanoyl-[acyl-carrier protein]. (3R)-3-Hydroxyoctanoyl-[acyl-carrier protein] + NADP+ <=> 3-Oxooctanoyl-[acp] + NADPH + H+ (R04536, EC 1.1.1.100). Catalysed by 3-oxoacyl-[acyl-carrier protein] reductase: DIC78_14705.
(11) (3R)-3-Hydroxyoctanoyl-[acyl-carrier protein] => trans-Oct-2-enoyl-[acp]. (3R)-3-Hydroxyoctanoyl-[acyl-carrier protein] <=> trans-Oct-2-enoyl-[acp] + H2O (R04537, EC 4.2.1.59). Catalysed by 3-hydroxyacyl-[acyl-carrier-protein] dehydratase: DIC78_07945.
(12) trans-Oct-2-enoyl-[acp] => Octanoyl-[acp]. Octanoyl-[acp] + NAD+ <=> trans-Oct-2-enoyl-[acp] + NADH + H+ (R04958, EC 1.3.1.9). Catalysed by enoyl-[acyl-carrier protein] reductase I: fabI. Alternatively: Octanoyl-[acp] + NADP+ <=> trans-Oct-2-enoyl-[acp] + NADPH + H+ (R04959, EC 1.3.1.10, 1.3.1.104). Catalysed by enoyl-[acyl-carrier protein] reductase I: fabI; enoyl-[acyl-carrier protein] reductase III: fabL.
(13) Octanoyl-[acp] + Malonyl-[acyl-carrier protein] => 3-Oxodecanoyl-[acp]. Octanoyl-[acp] + Malonyl-[acyl-carrier protein] <=> 3-Oxodecanoyl-[acp] + CO2 + Acyl-carrier protein (R04960, EC 2.3.1.179). Catalysed by 3-oxoacyl-[acyl-carrier-protein] synthase II: fabF.
(14) 3-Oxodecanoyl-[acp] => (3R)-3-Hydroxydecanoyl-[acyl-carrier protein]. (3R)-3-Hydroxydecanoyl-[acyl-carrier protein] + NADP+ <=> 3-Oxodecanoyl-[acp] + NADPH (R04534, EC 1.1.1.100). Catalysed by 3-oxoacyl-[acyl-carrier protein] reductase: DIC78_14705.
(15) (3R)-3-Hydroxydecanoyl-[acyl-carrier protein] => trans-Dec-2-enoyl-[acp]. (3R)-3-Hydroxydecanoyl-[acyl-carrier protein] <=> trans-Dec-2-enoyl-[acp] + H2O (R04535, EC 4.2.1.59). Catalysed by 3-hydroxyacyl-[acyl-carrier-protein] dehydratase: DIC78_07945.
(16) trans-Dec-2-enoyl-[acp] => Decanoyl-[acp]. Decanoyl-[acp] + NAD+ <=> trans-Dec-2-enoyl-[acp] + NADH + H+ (R04961, EC 1.3.1.9). Catalysed by enoyl-[acyl-carrier protein] reductase I: fabI. Alternatively: Decanoyl-[acp] + NADP+ <=> trans-Dec-2-enoyl-[acp] + NADPH + H+ (R04962, EC 1.3.1.10, 1.3.1.104). Catalysed by enoyl-[acyl-carrier protein] reductase I: fabI; enoyl-[acyl-carrier protein] reductase III: fabL.
(17) Decanoyl-[acp] + Malonyl-[acyl-carrier protein] => 3-Oxododecanoyl-[acp]. Decanoyl-[acp] + Malonyl-[acyl-carrier protein] <=> 3-Oxododecanoyl-[acp] + CO2 + Acyl-carrier protein (R04963, EC 2.3.1.179). Catalysed by 3-oxoacyl-[acyl-carrier-protein] synthase II: fabF.
(18) 3-Oxododecanoyl-[acp] => (3R)-3-Hydroxydodecanoyl-[acyl-carrier protein]. (3R)-3-Hydroxydodecanoyl-[acyl-carrier protein] + NADP+ <=> 3-Oxododecanoyl-[acp] + NADPH + H+ (R04964, EC 1.1.1.100). Catalysed by 3-oxoacyl-[acyl-carrier protein] reductase: DIC78_14705.
(19) (3R)-3-Hydroxydodecanoyl-[acyl-carrier protein] => trans-Dodec-2-enoyl-[acp]. (3R)-3-Hydroxydodecanoyl-[acyl-carrier protein] <=> trans-Dodec-2-enoyl-[acp] + H2O (R04965, EC 4.2.1.59). Catalysed by 3-hydroxyacyl-[acyl-carrier-protein] dehydratase: DIC78_07945.
(20) trans-Dodec-2-enoyl-[acp] => Dodecanoyl-[acyl-carrier protein]. Dodecanoyl-[acyl-carrier protein] + NAD+ <=> trans-Dodec-2-enoyl-[acp] + NADH + H+ (R04724, EC 1.3.1.9). Catalysed by enoyl-[acyl-carrier protein] reductase I: fabI. Alternatively: Dodecanoyl-[acyl-carrier protein] + NADP+ <=> trans-Dodec-2-enoyl-[acp] + NADPH + H+ (R04725, EC 1.3.1.10, 1.3.1.104). Catalysed by enoyl-[acyl-carrier protein] reductase I: fabI; enoyl-[acyl-carrier protein] reductase III: fabL.
(21) Dodecanoyl-[acyl-carrier protein] + Malonyl-[acyl-carrier protein] => 3-Oxotetradecanoyl-[acp]. Dodecanoyl-[acyl-carrier protein] + Malonyl-[acyl-carrier protein] <=> 3-Oxotetradecanoyl-[acp] + CO2 + Acyl-carrier protein (R04726, EC 2.3.1.179). Catalysed by 3-oxoacyl-[acyl-carrier-protein] synthase II: fabF.
(22) 3-Oxotetradecanoyl-[acp] => (3R)-3-Hydroxytetradecanoyl-[acyl-carrier protein]. (3R)-3-Hydroxytetradecanoyl-[acyl-carrier protein] + NADP+ <=> 3-Oxotetradecanoyl-[acp] + NADPH + H+ (R04566, EC 1.1.1.100). Catalysed by 3-oxoacyl-[acyl-carrier protein] reductase: DIC78_14705.
(23) (3R)-3-Hydroxytetradecanoyl-[acyl-carrier protein] => trans-Tetradec-2-enoyl-[acp]. (3R)-3-Hydroxytetradecanoyl-[acyl-carrier protein] <=> trans-Tetradec-2-enoyl-[acp] + H2O (R04568, EC 4.2.1.59). Catalysed by 3-hydroxyacyl-[acyl-carrier-protein] dehydratase: DIC78_07945.
(24) trans-Tetradec-2-enoyl-[acp] => Tetradecanoyl-[acp]. Tetradecanoyl-[acp] + NAD+ <=> trans-Tetradec-2-enoyl-[acp] + NADH + H+ (R04966, EC 1.3.1.9). Catalysed by enoyl-[acyl-carrier protein] reductase I: fabI. Alternatively: Tetradecanoyl-[acp] + NADP+ <=> trans-Tetradec-2-enoyl-[acp] + NADPH + H+ (R04967, EC 1.3.1.10, 1.3.1.104). Catalysed by enoyl-[acyl-carrier protein] reductase I: fabI; enoyl-[acyl-carrier protein] reductase III: fabL.
(25) Tetradecanoyl-[acp] + Malonyl-[acyl-carrier protein] => 3-Oxohexadecanoyl-[acp]. Tetradecanoyl-[acp] + Malonyl-[acyl-carrier protein] <=> 3-Oxohexadecanoyl-[acp] + CO2 + Acyl-carrier protein (R04968, EC 2.3.1.179). Catalysed by 3-oxoacyl-[acyl-carrier-protein] synthase II: fabF.
(26) 3-Oxohexadecanoyl-[acp] => (3R)-3-Hydroxypalmitoyl-[acyl-carrier protein]. (3R)-3-Hydroxypalmitoyl-[acyl-carrier protein] + NADP+ <=> 3-Oxohexadecanoyl-[acp] + NADPH + H+ (R04543, EC 1.1.1.100). Catalysed by 3-oxoacyl-[acyl-carrier protein] reductase: DIC78_14705.
(27) (3R)-3-Hydroxypalmitoyl-[acyl-carrier protein] => trans-Hexadec-2-enoyl-[acp]. (3R)-3-Hydroxypalmitoyl-[acyl-carrier protein] <=> trans-Hexadec-2-enoyl-[acp] + H2O (R04544, EC 4.2.1.59). Catalysed by 3-hydroxyacyl-[acyl-carrier-protein] dehydratase: DIC78_07945.
(28) trans-Hexadec-2-enoyl-[acp] => Hexadecanoyl-[acp]. Hexadecanoyl-[acp] + NAD+ <=> trans-Hexadec-2-enoyl-[acp] + NADH + H+ (R04969, EC 1.3.1.9). Catalysed by enoyl-[acyl-carrier protein] reductase I: fabI. Alternatively: Hexadecanoyl-[acp] + NADP+ <=> trans-Hexadec-2-enoyl-[acp] + NADPH + H+ (R04970, EC 1.3.1.10, 1.3.1.104). Catalysed by enoyl-[acyl-carrier protein] reductase I: fabI; enoyl-[acyl-carrier protein] reductase III: fabL.

## Reaction sequence 2 (genes listed for only part of it)
(1) Palmitoyl-CoA => trans-Hexadec-2-enoyl-CoA. Reaction R01279.
(2) trans-Hexadec-2-enoyl-CoA <=> (S)-3-Hydroxyhexadecanoyl-CoA. (S)-3-Hydroxyhexadecanoyl-CoA <=> trans-Hexadec-2-enoyl-CoA + H2O (R04738, EC 4.2.1.17). Catalysed by enoyl-CoA hydratase: DIC78_17360.
(3) (S)-3-Hydroxyhexadecanoyl-CoA <=> 3-Oxopalmitoyl-CoA. (S)-3-Hydroxyhexadecanoyl-CoA + NAD+ <=> 3-Oxopalmitoyl-CoA + NADH + H+ (R04737, EC 1.1.1.35). Catalysed by 3-hydroxyacyl-CoA dehydrogenase: DIC78_14745.
(4) 3-Oxopalmitoyl-CoA <=> Tetradecanoyl-CoA + Acetyl-CoA. Tetradecanoyl-CoA + Acetyl-CoA <=> CoA + 3-Oxopalmitoyl-CoA (R03991, EC 2.3.1.16). Catalysed by acetyl-CoA acyltransferase: DIC78_14750.
(5) Tetradecanoyl-CoA => trans-Tetradec-2-enoyl-CoA. Reaction R03990.
(6) trans-Tetradec-2-enoyl-CoA <=> (S)-3-Hydroxytetradecanoyl-CoA. (S)-3-Hydroxytetradecanoyl-CoA <=> trans-Tetradec-2-enoyl-CoA + H2O (R04740, EC 4.2.1.17). Catalysed by enoyl-CoA hydratase: DIC78_17360.
(7) (S)-3-Hydroxytetradecanoyl-CoA <=> 3-Oxotetradecanoyl-CoA. (S)-3-Hydroxytetradecanoyl-CoA + NAD+ <=> 3-Oxotetradecanoyl-CoA + NADH (R04739, EC 1.1.1.35). Catalysed by 3-hydroxyacyl-CoA dehydrogenase: DIC78_14745.
(8) 3-Oxotetradecanoyl-CoA <=> Lauroyl-CoA + Acetyl-CoA. Lauroyl-CoA + Acetyl-CoA <=> CoA + 3-Oxotetradecanoyl-CoA (R03858, EC 2.3.1.16). Catalysed by acetyl-CoA acyltransferase: DIC78_14750.
(9) Lauroyl-CoA => 2-trans-Dodecenoyl-CoA. Reaction R03857.
(10) 2-trans-Dodecenoyl-CoA <=> (S)-3-Hydroxydodecanoyl-CoA. (S)-3-Hydroxydodecanoyl-CoA <=> 2-trans-Dodecenoyl-CoA + H2O (R04170, EC 4.2.1.17). Catalysed by enoyl-CoA hydratase: DIC78_17360.
(11) (S)-3-Hydroxydodecanoyl-CoA <=> 3-Oxododecanoyl-CoA. (S)-3-Hydroxydodecanoyl-CoA + NAD+ <=> 3-Oxododecanoyl-CoA + NADH + H+ (R04741, EC 1.1.1.35). Catalysed by 3-hydroxyacyl-CoA dehydrogenase: DIC78_14745.
(12) 3-Oxododecanoyl-CoA <=> Decanoyl-CoA + Acetyl-CoA. Decanoyl-CoA + Acetyl-CoA <=> CoA + 3-Oxododecanoyl-CoA (R04742, EC 2.3.1.16). Catalysed by acetyl-CoA acyltransferase: DIC78_14750.
(13) Decanoyl-CoA => trans-Dec-2-enoyl-CoA. Reaction R04754.
(14) trans-Dec-2-enoyl-CoA <=> (S)-Hydroxydecanoyl-CoA. (S)-Hydroxydecanoyl-CoA <=> trans-Dec-2-enoyl-CoA + H2O (R04744, EC 4.2.1.17). Catalysed by enoyl-CoA hydratase: DIC78_17360.
(15) (S)-Hydroxydecanoyl-CoA <=> 3-Oxodecanoyl-CoA. (S)-Hydroxydecanoyl-CoA + NAD+ <=> 3-Oxodecanoyl-CoA + NADH + H+ (R04743, EC 1.1.1.35). Catalysed by 3-hydroxyacyl-CoA dehydrogenase: DIC78_14745.
(16) 3-Oxodecanoyl-CoA <=> Octanoyl-CoA + Acetyl-CoA. Octanoyl-CoA + Acetyl-CoA <=> CoA + 3-Oxodecanoyl-CoA (R03778, EC 2.3.1.16). Catalysed by acetyl-CoA acyltransferase: DIC78_14750.
(17) Octanoyl-CoA => trans-Oct-2-enoyl-CoA. Reaction R03777.
(18) trans-Oct-2-enoyl-CoA <=> (S)-3-Hydroxyoctanoyl-CoA. (S)-3-Hydroxyoctanoyl-CoA <=> trans-Oct-2-enoyl-CoA + H2O (R04746, EC 4.2.1.17). Catalysed by enoyl-CoA hydratase: DIC78_17360.
(19) (S)-3-Hydroxyoctanoyl-CoA <=> 3-Oxooctanoyl-CoA. (S)-3-Hydroxyoctanoyl-CoA + NAD+ <=> 3-Oxooctanoyl-CoA + NADH + H+ (R04745, EC 1.1.1.35). Catalysed by 3-hydroxyacyl-CoA dehydrogenase: DIC78_14745.
(20) 3-Oxooctanoyl-CoA <=> Hexanoyl-CoA + Acetyl-CoA. Hexanoyl-CoA + Acetyl-CoA <=> CoA + 3-Oxooctanoyl-CoA (R04747, EC 2.3.1.16). Catalysed by acetyl-CoA acyltransferase: DIC78_14750.
(21) Hexanoyl-CoA => trans-Hex-2-enoyl-CoA. Hexanoyl-CoA + FAD <=> trans-Hex-2-enoyl-CoA + FADH2 (R04751, EC 1.3.8.1). Catalysed by butyryl-CoA dehydrogenase: DIC78_12400.
(22) trans-Hex-2-enoyl-CoA <=> (S)-Hydroxyhexanoyl-CoA. Reaction R04749.
(23) (S)-Hydroxyhexanoyl-CoA <=> 3-Oxohexanoyl-CoA. (S)-Hydroxyhexanoyl-CoA + NAD+ <=> 3-Oxohexanoyl-CoA + NADH + H+ (R04748, EC 1.1.1.35). Catalysed by 3-hydroxyacyl-CoA dehydrogenase: DIC78_14745.
(24) 3-Oxohexanoyl-CoA <=> Butanoyl-CoA + Acetyl-CoA. Acetyl-CoA + Butanoyl-CoA <=> CoA + 3-Oxohexanoyl-CoA (R01177, EC 2.3.1.16, 2.3.1.9). Catalysed by acetyl-CoA C-acetyltransferase: DIC78_04445, DIC78_19370; acetyl-CoA acyltransferase: DIC78_14750.
(25) Butanoyl-CoA <=> Crotonoyl-CoA. Butanoyl-CoA + FAD <=> FADH2 + Crotonoyl-CoA (R01175, EC 1.3.8.1). Catalysed by butyryl-CoA dehydrogenase: DIC78_12400.
(26) Crotonoyl-CoA <=> (S)-3-Hydroxybutanoyl-CoA. (S)-3-Hydroxybutanoyl-CoA <=> Crotonoyl-CoA + H2O (R03026, EC 4.2.1.17). Catalysed by enoyl-CoA hydratase: DIC78_17360.
(27) (S)-3-Hydroxybutanoyl-CoA <=> Acetoacetyl-CoA. (S)-3-Hydroxybutanoyl-CoA + NAD+ <=> Acetoacetyl-CoA + NADH + H+ (R01975, EC 1.1.1.35). Catalysed by 3-hydroxyacyl-CoA dehydrogenase: DIC78_14745.
(28) Acetoacetyl-CoA <=> Acetyl-CoA. 2 Acetyl-CoA <=> CoA + Acetoacetyl-CoA (R00238, EC 2.3.1.16, 2.3.1.9). Catalysed by acetyl-CoA C-acetyltransferase: DIC78_04445, DIC78_19370; acetyl-CoA acyltransferase: DIC78_14750.

## Reaction sequence 3 (genes listed for only part of it)
(1) Acetyl-CoA => Malonyl-CoA. ATP + Acetyl-CoA + HCO3- <=> ADP + Orthophosphate + Malonyl-CoA (R00742, EC 6.4.1.2). Catalysed by acetyl-CoA carboxylase, biotin carboxylase subunit: DIC78_00045, accC (DIC78_19280); acetyl-CoA carboxylase carboxyl transferase subunit alpha: DIC78_17005; acetyl-CoA carboxylase carboxyl transferase subunit beta: DIC78_17000; acetyl-CoA carboxylase biotin carboxyl carrier protein: DIC78_00050, accB (DIC78_19275).
(2) Malonyl-CoA => Malonyl-[acyl-carrier protein]. Malonyl-CoA + Acyl-carrier protein <=> CoA + Malonyl-[acyl-carrier protein] (R01626, EC 2.3.1.39). Catalysed by [acyl-carrier-protein] S-malonyltransferase: fabD (DIC78_01440).
(3) From the substrate of step 1: Acetyl-CoA => Acetyl-[acyl-carrier protein]. Reaction R01624.
(4) Acetyl-[acyl-carrier protein] + Malonyl-[acyl-carrier protein] => Acetoacetyl-[acp]. Reaction R04355 (fabF), as in step 1 of reaction sequence 1.

## Further reactions
- Hexadecanoic acid => Palmitoyl-CoA. ATP + Hexadecanoic acid + CoA <=> AMP + Palmitoyl-CoA + Diphosphate (R01280, EC 6.2.1.3). Catalysed by long-chain-fatty-acid---CoA ligase: DIC78_04485, DIC78_17350.
- Hexadecanoyl-[acp] => 3-Oxostearoyl-[acp]. Hexadecanoyl-[acp] + Malonyl-[acyl-carrier protein] <=> 3-Oxostearoyl-[acp] + Acyl-carrier protein + CO2 (R07762, EC 2.3.1.179). Catalysed by 3-oxoacyl-[acyl-carrier-protein] synthase II: fabF.
- 3-Oxostearoyl-[acp] => (3R)-3-Hydroxyoctadecanoyl-[acyl-carrier protein]. 3-Oxostearoyl-[acp] + NADPH + H+ <=> (3R)-3-Hydroxyoctadecanoyl-[acyl-carrier protein] + NADP+ (R07763, EC 1.1.1.100). Catalysed by 3-oxoacyl-[acyl-carrier protein] reductase: DIC78_14705.
- (3R)-3-Hydroxyoctadecanoyl-[acyl-carrier protein] => (2E)-Octadecenoyl-[acp]. (3R)-3-Hydroxyoctadecanoyl-[acyl-carrier protein] <=> (2E)-Octadecenoyl-[acp] + H2O (R07764, EC 2.3.1.-, 4.2.1.-). Catalysed by 3-hydroxyacyl-[acyl-carrier-protein] dehydratase: DIC78_07945.
- (2E)-Octadecenoyl-[acp] => Octadecanoyl-[acyl-carrier protein]. (2E)-Octadecenoyl-[acp] + NADH + H+ <=> Octadecanoyl-[acyl-carrier protein] + NAD+ (R07765, EC 1.3.1.9). Catalysed by enoyl-[acyl-carrier protein] reductase I: fabI.

This pathway is Fatty acid metabolism - Bacillus halotolerans.
KEGG pathway bht01212
Class: Pathway map

## Modules complete in this genome
- beta-Oxidation, acyl-CoA synthesis (M00086)
- Fatty acid biosynthesis, elongation (M00083)
